Pathway: Fatty acid metabolism - Coregonus clupeaformis (lake whitefish)
KEGG pathway cclu01212
Organism: Coregonus clupeaformis (lake whitefish) (Eukaryotes > Animals > Fishes > other Teleostei)
Derived from the reference map by orthology, which does not show that the pathway is active here.
Class: Pathway map

## Fatty acid biosynthesis, elongation (module M00083, complete in this genome)
(1) Acetyl-[acyl-carrier protein] + Malonyl-[acyl-carrier protein] => Acetoacetyl-[acp]. Acetyl-[acyl-carrier protein] + Malonyl-[acyl-carrier protein] <=> Acetoacetyl-[acp] + CO2 + Acyl-carrier protein (R04355, EC 2.3.1.179, 2.3.1.85). Catalysed by fatty acid synthase, animal type: fasn (121547561), 121577692; 3-oxoacyl-[acyl-carrier-protein] synthase II: 121572898, 121585615.
(2) Acetoacetyl-[acp] => (3R)-3-Hydroxybutanoyl-[acyl-carrier protein]. (3R)-3-Hydroxybutanoyl-[acyl-carrier protein] + NADP+ <=> Acetoacetyl-[acp] + NADPH + H+ (R04533, EC 2.3.1.85, 1.1.1.-). Catalysed by fatty acid synthase, animal type: fasn, 121577692; carbonyl reductase 4 / 3-oxoacyl-[acyl-carrier protein] reductase beta subunit: cbr4 (121532670), 121540172.
(3) (3R)-3-Hydroxybutanoyl-[acyl-carrier protein] => But-2-enoyl-[acyl-carrier protein]. (3R)-3-Hydroxybutanoyl-[acyl-carrier protein] <=> But-2-enoyl-[acyl-carrier protein] + H2O (R04428, EC 2.3.1.85, 4.2.1.-). Catalysed by fatty acid synthase, animal type: fasn, 121577692; 3-hydroxyacyl-thioester dehydratase, animal type: 121577864.
(4) But-2-enoyl-[acyl-carrier protein] => Butyryl-[acp]. Butyryl-[acp] + NADP+ <=> But-2-enoyl-[acyl-carrier protein] + NADPH + H+ (R04430, EC 2.3.1.85, 1.3.1.-). Catalysed by fatty acid synthase, animal type: fasn, 121577692; mitochondrial enoyl-[acyl-carrier protein] reductase / trans-2-enoyl-CoA reductase: 121549160, 121561840, 121562368.
(5) Butyryl-[acp] + Malonyl-[acyl-carrier protein] => 3-Oxohexanoyl-[acp]. Butyryl-[acp] + Malonyl-[acyl-carrier protein] <=> 3-Oxohexanoyl-[acp] + CO2 + Acyl-carrier protein (R04952, EC 2.3.1.179, 2.3.1.85). Catalysed by fatty acid synthase, animal type: fasn, 121577692; 3-oxoacyl-[acyl-carrier-protein] synthase II: 121572898, 121585615.
(6) 3-Oxohexanoyl-[acp] => (3R)-3-Hydroxyhexanoyl-[acyl-carrier protein]. (3R)-3-Hydroxyhexanoyl-[acyl-carrier protein] + NADP+ <=> 3-Oxohexanoyl-[acp] + NADPH + H+ (R04953, EC 2.3.1.85, 1.1.1.-). Catalysed by fatty acid synthase, animal type: fasn, 121577692; carbonyl reductase 4 / 3-oxoacyl-[acyl-carrier protein] reductase beta subunit: cbr4, 121540172.
(7) (3R)-3-Hydroxyhexanoyl-[acyl-carrier protein] => trans-Hex-2-enoyl-[acp]. (3R)-3-Hydroxyhexanoyl-[acyl-carrier protein] <=> trans-Hex-2-enoyl-[acp] + H2O (R04954, EC 2.3.1.85, 4.2.1.-). Catalysed by fatty acid synthase, animal type: fasn, 121577692; 3-hydroxyacyl-thioester dehydratase, animal type: 121577864.
(8) trans-Hex-2-enoyl-[acp] => Hexanoyl-[acp]. Hexanoyl-[acp] + NADP+ <=> trans-Hex-2-enoyl-[acp] + NADPH + H+ (R04956, EC 2.3.1.85, 1.3.1.-). Catalysed by fatty acid synthase, animal type: fasn, 121577692; mitochondrial enoyl-[acyl-carrier protein] reductase / trans-2-enoyl-CoA reductase: 121549160, 121561840, 121562368.
(9) Hexanoyl-[acp] + Malonyl-[acyl-carrier protein] => 3-Oxooctanoyl-[acp]. Hexanoyl-[acp] + Malonyl-[acyl-carrier protein] <=> 3-Oxooctanoyl-[acp] + CO2 + Acyl-carrier protein (R04957, EC 2.3.1.179, 2.3.1.85). Catalysed by fatty acid synthase, animal type: fasn, 121577692; 3-oxoacyl-[acyl-carrier-protein] synthase II: 121572898, 121585615.
(10) 3-Oxooctanoyl-[acp] => (3R)-3-Hydroxyoctanoyl-[acyl-carrier protein]. (3R)-3-Hydroxyoctanoyl-[acyl-carrier protein] + NADP+ <=> 3-Oxooctanoyl-[acp] + NADPH + H+ (R04536, EC 2.3.1.85, 1.1.1.-). Catalysed by fatty acid synthase, animal type: fasn, 121577692; carbonyl reductase 4 / 3-oxoacyl-[acyl-carrier protein] reductase beta subunit: cbr4, 121540172.
(11) (3R)-3-Hydroxyoctanoyl-[acyl-carrier protein] => trans-Oct-2-enoyl-[acp]. (3R)-3-Hydroxyoctanoyl-[acyl-carrier protein] <=> trans-Oct-2-enoyl-[acp] + H2O (R04537, EC 2.3.1.85, 4.2.1.-). Catalysed by fatty acid synthase, animal type: fasn, 121577692; 3-hydroxyacyl-thioester dehydratase, animal type: 121577864.
(12) trans-Oct-2-enoyl-[acp] => Octanoyl-[acp]. Octanoyl-[acp] + NADP+ <=> trans-Oct-2-enoyl-[acp] + NADPH + H+ (R04959, EC 2.3.1.85, 1.3.1.-). Catalysed by fatty acid synthase, animal type: fasn, 121577692; mitochondrial enoyl-[acyl-carrier protein] reductase / trans-2-enoyl-CoA reductase: 121549160, 121561840, 121562368.
(13) Octanoyl-[acp] + Malonyl-[acyl-carrier protein] => 3-Oxodecanoyl-[acp]. Octanoyl-[acp] + Malonyl-[acyl-carrier protein] <=> 3-Oxodecanoyl-[acp] + CO2 + Acyl-carrier protein (R04960, EC 2.3.1.179, 2.3.1.85). Catalysed by fatty acid synthase, animal type: fasn, 121577692; 3-oxoacyl-[acyl-carrier-protein] synthase II: 121572898, 121585615.
(14) 3-Oxodecanoyl-[acp] => (3R)-3-Hydroxydecanoyl-[acyl-carrier protein]. (3R)-3-Hydroxydecanoyl-[acyl-carrier protein] + NADP+ <=> 3-Oxodecanoyl-[acp] + NADPH (R04534, EC 2.3.1.85, 1.1.1.-). Catalysed by fatty acid synthase, animal type: fasn, 121577692; carbonyl reductase 4 / 3-oxoacyl-[acyl-carrier protein] reductase beta subunit: cbr4, 121540172.
(15) (3R)-3-Hydroxydecanoyl-[acyl-carrier protein] => trans-Dec-2-enoyl-[acp]. (3R)-3-Hydroxydecanoyl-[acyl-carrier protein] <=> trans-Dec-2-enoyl-[acp] + H2O (R04535, EC 2.3.1.85, 4.2.1.-). Catalysed by fatty acid synthase, animal type: fasn, 121577692; 3-hydroxyacyl-thioester dehydratase, animal type: 121577864.
(16) trans-Dec-2-enoyl-[acp] => Decanoyl-[acp]. Decanoyl-[acp] + NADP+ <=> trans-Dec-2-enoyl-[acp] + NADPH + H+ (R04962, EC 2.3.1.85, 1.3.1.-). Catalysed by fatty acid synthase, animal type: fasn, 121577692; mitochondrial enoyl-[acyl-carrier protein] reductase / trans-2-enoyl-CoA reductase: 121549160, 121561840, 121562368.
(17) Decanoyl-[acp] + Malonyl-[acyl-carrier protein] => 3-Oxododecanoyl-[acp]. Decanoyl-[acp] + Malonyl-[acyl-carrier protein] <=> 3-Oxododecanoyl-[acp] + CO2 + Acyl-carrier protein (R04963, EC 2.3.1.179, 2.3.1.85). Catalysed by fatty acid synthase, animal type: fasn, 121577692; 3-oxoacyl-[acyl-carrier-protein] synthase II: 121572898, 121585615.
(18) 3-Oxododecanoyl-[acp] => (3R)-3-Hydroxydodecanoyl-[acyl-carrier protein]. (3R)-3-Hydroxydodecanoyl-[acyl-carrier protein] + NADP+ <=> 3-Oxododecanoyl-[acp] + NADPH + H+ (R04964, EC 2.3.1.85, 1.1.1.-). Catalysed by fatty acid synthase, animal type: fasn, 121577692; carbonyl reductase 4 / 3-oxoacyl-[acyl-carrier protein] reductase beta subunit: cbr4, 121540172.
(19) (3R)-3-Hydroxydodecanoyl-[acyl-carrier protein] => trans-Dodec-2-enoyl-[acp]. (3R)-3-Hydroxydodecanoyl-[acyl-carrier protein] <=> trans-Dodec-2-enoyl-[acp] + H2O (R04965, EC 2.3.1.85, 4.2.1.-). Catalysed by fatty acid synthase, animal type: fasn, 121577692; 3-hydroxyacyl-thioester dehydratase, animal type: 121577864.
(20) trans-Dodec-2-enoyl-[acp] => Dodecanoyl-[acyl-carrier protein]. Dodecanoyl-[acyl-carrier protein] + NADP+ <=> trans-Dodec-2-enoyl-[acp] + NADPH + H+ (R04725, EC 2.3.1.85, 1.3.1.-). Catalysed by fatty acid synthase, animal type: fasn, 121577692; mitochondrial enoyl-[acyl-carrier protein] reductase / trans-2-enoyl-CoA reductase: 121549160, 121561840, 121562368.
(21) Dodecanoyl-[acyl-carrier protein] + Malonyl-[acyl-carrier protein] => 3-Oxotetradecanoyl-[acp]. Dodecanoyl-[acyl-carrier protein] + Malonyl-[acyl-carrier protein] <=> 3-Oxotetradecanoyl-[acp] + CO2 + Acyl-carrier protein (R04726, EC 2.3.1.179, 2.3.1.85). Catalysed by fatty acid synthase, animal type: fasn, 121577692; 3-oxoacyl-[acyl-carrier-protein] synthase II: 121572898, 121585615.
(22) 3-Oxotetradecanoyl-[acp] => (3R)-3-Hydroxytetradecanoyl-[acyl-carrier protein]. (3R)-3-Hydroxytetradecanoyl-[acyl-carrier protein] + NADP+ <=> 3-Oxotetradecanoyl-[acp] + NADPH + H+ (R04566, EC 2.3.1.85, 1.1.1.-). Catalysed by fatty acid synthase, animal type: fasn, 121577692; carbonyl reductase 4 / 3-oxoacyl-[acyl-carrier protein] reductase beta subunit: cbr4, 121540172.
(23) (3R)-3-Hydroxytetradecanoyl-[acyl-carrier protein] => trans-Tetradec-2-enoyl-[acp]. (3R)-3-Hydroxytetradecanoyl-[acyl-carrier protein] <=> trans-Tetradec-2-enoyl-[acp] + H2O (R04568, EC 2.3.1.85, 4.2.1.-). Catalysed by fatty acid synthase, animal type: fasn, 121577692; 3-hydroxyacyl-thioester dehydratase, animal type: 121577864.
(24) trans-Tetradec-2-enoyl-[acp] => Tetradecanoyl-[acp]. Tetradecanoyl-[acp] + NADP+ <=> trans-Tetradec-2-enoyl-[acp] + NADPH + H+ (R04967, EC 2.3.1.85, 1.3.1.-). Catalysed by fatty acid synthase, animal type: fasn, 121577692; mitochondrial enoyl-[acyl-carrier protein] reductase / trans-2-enoyl-CoA reductase: 121549160, 121561840, 121562368.
(25) Tetradecanoyl-[acp] + Malonyl-[acyl-carrier protein] => 3-Oxohexadecanoyl-[acp]. Tetradecanoyl-[acp] + Malonyl-[acyl-carrier protein] <=> 3-Oxohexadecanoyl-[acp] + CO2 + Acyl-carrier protein (R04968, EC 2.3.1.179, 2.3.1.85). Catalysed by fatty acid synthase, animal type: fasn, 121577692; 3-oxoacyl-[acyl-carrier-protein] synthase II: 121572898, 121585615.
(26) 3-Oxohexadecanoyl-[acp] => (3R)-3-Hydroxypalmitoyl-[acyl-carrier protein]. (3R)-3-Hydroxypalmitoyl-[acyl-carrier protein] + NADP+ <=> 3-Oxohexadecanoyl-[acp] + NADPH + H+ (R04543, EC 2.3.1.85, 1.1.1.-). Catalysed by fatty acid synthase, animal type: fasn, 121577692; carbonyl reductase 4 / 3-oxoacyl-[acyl-carrier protein] reductase beta subunit: cbr4, 121540172.
(27) (3R)-3-Hydroxypalmitoyl-[acyl-carrier protein] => trans-Hexadec-2-enoyl-[acp]. (3R)-3-Hydroxypalmitoyl-[acyl-carrier protein] <=> trans-Hexadec-2-enoyl-[acp] + H2O (R04544, EC 2.3.1.85, 4.2.1.-). Catalysed by fatty acid synthase, animal type: fasn, 121577692; 3-hydroxyacyl-thioester dehydratase, animal type: 121577864.
(28) trans-Hexadec-2-enoyl-[acp] => Hexadecanoyl-[acp]. Hexadecanoyl-[acp] + NADP+ <=> trans-Hexadec-2-enoyl-[acp] + NADPH + H+ (R04970, EC 2.3.1.85, 1.3.1.-). Catalysed by fatty acid synthase, animal type: fasn, 121577692; mitochondrial enoyl-[acyl-carrier protein] reductase / trans-2-enoyl-CoA reductase: 121549160, 121561840, 121562368.

## beta-Oxidation (module M00087, complete in this genome)
(1) Palmitoyl-CoA => trans-Hexadec-2-enoyl-CoA. Palmitoyl-CoA + FAD <=> trans-Hexadec-2-enoyl-CoA + FADH2 (R01279, EC 1.3.3.6, 1.3.8.7, 1.3.8.8, 1.3.8.9). Catalysed by acyl-CoA oxidase: 121533265, 121534021, acox3 (121571301); acyl-CoA dehydrogenase: acadm (121535683); long-chain-acyl-CoA dehydrogenase: acadl (121575664); very long chain acyl-CoA dehydrogenase: acadvl (121579727).
(2) trans-Hexadec-2-enoyl-CoA <=> (S)-3-Hydroxyhexadecanoyl-CoA. (S)-3-Hydroxyhexadecanoyl-CoA <=> trans-Hexadec-2-enoyl-CoA + H2O (R04738, EC 4.2.1.17). Catalysed by enoyl-CoA hydratase: echs1 (121553216); enoyl-CoA hydratase / 3-hydroxyacyl-CoA dehydrogenase / 3,2-trans-enoyl-CoA isomerase: ehhadh (121554858); enoyl-CoA hydratase / long-chain 3-hydroxyacyl-CoA dehydrogenase: hadhab (121539559), 121544655.
(3) (S)-3-Hydroxyhexadecanoyl-CoA <=> 3-Oxopalmitoyl-CoA. (S)-3-Hydroxyhexadecanoyl-CoA + NAD+ <=> 3-Oxopalmitoyl-CoA + NADH + H+ (R04737, EC 1.1.1.211, 1.1.1.35). Catalysed by 3-hydroxyacyl-CoA dehydrogenase: hadh (121580684); enoyl-CoA hydratase / 3-hydroxyacyl-CoA dehydrogenase / 3,2-trans-enoyl-CoA isomerase: ehhadh; enoyl-CoA hydratase / long-chain 3-hydroxyacyl-CoA dehydrogenase: hadhab, 121544655.
(4) 3-Oxopalmitoyl-CoA <=> Tetradecanoyl-CoA + Acetyl-CoA. Tetradecanoyl-CoA + Acetyl-CoA <=> CoA + 3-Oxopalmitoyl-CoA (R03991, EC 2.3.1.16). Catalysed by acetyl-CoA acyltransferase 2: acaa2 (121573178), 121584970; acetyl-CoA acyltransferase: hadhb (121542757); acetyl-CoA acyltransferase 1: acaa1 (121549641).
(5) Tetradecanoyl-CoA => trans-Tetradec-2-enoyl-CoA. Tetradecanoyl-CoA + FAD <=> trans-Tetradec-2-enoyl-CoA + FADH2 (R03990, EC 1.3.3.6, 1.3.8.7, 1.3.8.8, 1.3.8.9). Catalysed by acyl-CoA oxidase: 121533265, 121534021, acox3; acyl-CoA dehydrogenase: acadm; long-chain-acyl-CoA dehydrogenase: acadl; very long chain acyl-CoA dehydrogenase: acadvl.
(6) trans-Tetradec-2-enoyl-CoA <=> (S)-3-Hydroxytetradecanoyl-CoA. (S)-3-Hydroxytetradecanoyl-CoA <=> trans-Tetradec-2-enoyl-CoA + H2O (R04740, EC 4.2.1.17). Catalysed by enoyl-CoA hydratase: echs1; enoyl-CoA hydratase / 3-hydroxyacyl-CoA dehydrogenase / 3,2-trans-enoyl-CoA isomerase: ehhadh; enoyl-CoA hydratase / long-chain 3-hydroxyacyl-CoA dehydrogenase: hadhab, 121544655.
(7) (S)-3-Hydroxytetradecanoyl-CoA <=> 3-Oxotetradecanoyl-CoA. (S)-3-Hydroxytetradecanoyl-CoA + NAD+ <=> 3-Oxotetradecanoyl-CoA + NADH (R04739, EC 1.1.1.211, 1.1.1.35). Catalysed by 3-hydroxyacyl-CoA dehydrogenase: hadh; enoyl-CoA hydratase / 3-hydroxyacyl-CoA dehydrogenase / 3,2-trans-enoyl-CoA isomerase: ehhadh; enoyl-CoA hydratase / long-chain 3-hydroxyacyl-CoA dehydrogenase: hadhab, 121544655.
(8) 3-Oxotetradecanoyl-CoA <=> Lauroyl-CoA + Acetyl-CoA. Lauroyl-CoA + Acetyl-CoA <=> CoA + 3-Oxotetradecanoyl-CoA (R03858, EC 2.3.1.16). Catalysed by acetyl-CoA acyltransferase 2: acaa2, 121584970; acetyl-CoA acyltransferase: hadhb; acetyl-CoA acyltransferase 1: acaa1.
(9) Lauroyl-CoA => 2-trans-Dodecenoyl-CoA. Lauroyl-CoA + FAD <=> 2-trans-Dodecenoyl-CoA + FADH2 (R03857, EC 1.3.3.6, 1.3.8.7, 1.3.8.8). Catalysed by acyl-CoA oxidase: 121533265, 121534021, acox3; acyl-CoA dehydrogenase: acadm; long-chain-acyl-CoA dehydrogenase: acadl.
(10) 2-trans-Dodecenoyl-CoA <=> (S)-3-Hydroxydodecanoyl-CoA. (S)-3-Hydroxydodecanoyl-CoA <=> 2-trans-Dodecenoyl-CoA + H2O (R04170, EC 4.2.1.17). Catalysed by enoyl-CoA hydratase: echs1; enoyl-CoA hydratase / 3-hydroxyacyl-CoA dehydrogenase / 3,2-trans-enoyl-CoA isomerase: ehhadh; enoyl-CoA hydratase / long-chain 3-hydroxyacyl-CoA dehydrogenase: hadhab, 121544655.
(11) (S)-3-Hydroxydodecanoyl-CoA <=> 3-Oxododecanoyl-CoA. (S)-3-Hydroxydodecanoyl-CoA + NAD+ <=> 3-Oxododecanoyl-CoA + NADH + H+ (R04741, EC 1.1.1.211, 1.1.1.35). Catalysed by 3-hydroxyacyl-CoA dehydrogenase: hadh; enoyl-CoA hydratase / 3-hydroxyacyl-CoA dehydrogenase / 3,2-trans-enoyl-CoA isomerase: ehhadh; enoyl-CoA hydratase / long-chain 3-hydroxyacyl-CoA dehydrogenase: hadhab, 121544655.
(12) 3-Oxododecanoyl-CoA <=> Decanoyl-CoA + Acetyl-CoA. Decanoyl-CoA + Acetyl-CoA <=> CoA + 3-Oxododecanoyl-CoA (R04742, EC 2.3.1.16). Catalysed by acetyl-CoA acyltransferase 2: acaa2, 121584970; acetyl-CoA acyltransferase: hadhb; acetyl-CoA acyltransferase 1: acaa1.
(13) Decanoyl-CoA => trans-Dec-2-enoyl-CoA. Decanoyl-CoA + FAD <=> trans-Dec-2-enoyl-CoA + FADH2 (R04754, EC 1.3.3.6, 1.3.8.7, 1.3.8.8). Catalysed by acyl-CoA oxidase: 121533265, 121534021, acox3; acyl-CoA dehydrogenase: acadm; long-chain-acyl-CoA dehydrogenase: acadl.
(14) trans-Dec-2-enoyl-CoA <=> (S)-Hydroxydecanoyl-CoA. (S)-Hydroxydecanoyl-CoA <=> trans-Dec-2-enoyl-CoA + H2O (R04744, EC 4.2.1.17). Catalysed by enoyl-CoA hydratase: echs1; enoyl-CoA hydratase / 3-hydroxyacyl-CoA dehydrogenase / 3,2-trans-enoyl-CoA isomerase: ehhadh; enoyl-CoA hydratase / long-chain 3-hydroxyacyl-CoA dehydrogenase: hadhab, 121544655.
(15) (S)-Hydroxydecanoyl-CoA <=> 3-Oxodecanoyl-CoA. (S)-Hydroxydecanoyl-CoA + NAD+ <=> 3-Oxodecanoyl-CoA + NADH + H+ (R04743, EC 1.1.1.211, 1.1.1.35). Catalysed by 3-hydroxyacyl-CoA dehydrogenase: hadh; enoyl-CoA hydratase / 3-hydroxyacyl-CoA dehydrogenase / 3,2-trans-enoyl-CoA isomerase: ehhadh; enoyl-CoA hydratase / long-chain 3-hydroxyacyl-CoA dehydrogenase: hadhab, 121544655.
(16) 3-Oxodecanoyl-CoA <=> Octanoyl-CoA + Acetyl-CoA. Octanoyl-CoA + Acetyl-CoA <=> CoA + 3-Oxodecanoyl-CoA (R03778, EC 2.3.1.16). Catalysed by acetyl-CoA acyltransferase 2: acaa2, 121584970; acetyl-CoA acyltransferase: hadhb; acetyl-CoA acyltransferase 1: acaa1.
(17) Octanoyl-CoA => trans-Oct-2-enoyl-CoA. Octanoyl-CoA + FAD <=> trans-Oct-2-enoyl-CoA + FADH2 (R03777, EC 1.3.3.6, 1.3.8.7, 1.3.8.8). Catalysed by acyl-CoA oxidase: 121533265, 121534021, acox3; acyl-CoA dehydrogenase: acadm; long-chain-acyl-CoA dehydrogenase: acadl.
(18) trans-Oct-2-enoyl-CoA <=> (S)-3-Hydroxyoctanoyl-CoA. (S)-3-Hydroxyoctanoyl-CoA <=> trans-Oct-2-enoyl-CoA + H2O (R04746, EC 4.2.1.17). Catalysed by enoyl-CoA hydratase: echs1; enoyl-CoA hydratase / 3-hydroxyacyl-CoA dehydrogenase / 3,2-trans-enoyl-CoA isomerase: ehhadh; enoyl-CoA hydratase / long-chain 3-hydroxyacyl-CoA dehydrogenase: hadhab, 121544655.
(19) (S)-3-Hydroxyoctanoyl-CoA <=> 3-Oxooctanoyl-CoA. (S)-3-Hydroxyoctanoyl-CoA + NAD+ <=> 3-Oxooctanoyl-CoA + NADH + H+ (R04745, EC 1.1.1.211, 1.1.1.35). Catalysed by 3-hydroxyacyl-CoA dehydrogenase: hadh; enoyl-CoA hydratase / 3-hydroxyacyl-CoA dehydrogenase / 3,2-trans-enoyl-CoA isomerase: ehhadh; enoyl-CoA hydratase / long-chain 3-hydroxyacyl-CoA dehydrogenase: hadhab, 121544655.
(20) 3-Oxooctanoyl-CoA <=> Hexanoyl-CoA + Acetyl-CoA. Hexanoyl-CoA + Acetyl-CoA <=> CoA + 3-Oxooctanoyl-CoA (R04747, EC 2.3.1.16). Catalysed by acetyl-CoA acyltransferase 2: acaa2, 121584970; acetyl-CoA acyltransferase: hadhb; acetyl-CoA acyltransferase 1: acaa1.
(21) Hexanoyl-CoA => trans-Hex-2-enoyl-CoA. Hexanoyl-CoA + FAD <=> trans-Hex-2-enoyl-CoA + FADH2 (R04751, EC 1.3.3.6, 1.3.8.1, 1.3.8.5, 1.3.8.7, 1.3.8.8). Catalysed by acyl-CoA oxidase: 121533265, 121534021, acox3; butyryl-CoA dehydrogenase: 121541515, 121582679; acyl-CoA dehydrogenase: acadm; long-chain-acyl-CoA dehydrogenase: acadl; short-chain 2-methylacyl-CoA dehydrogenase: 121578415, 123491660.
(22) trans-Hex-2-enoyl-CoA <=> (S)-Hydroxyhexanoyl-CoA. (S)-Hydroxyhexanoyl-CoA <=> trans-Hex-2-enoyl-CoA + H2O (R04749, EC 4.2.1.17). Catalysed by enoyl-CoA hydratase: echs1; enoyl-CoA hydratase / 3-hydroxyacyl-CoA dehydrogenase / 3,2-trans-enoyl-CoA isomerase: ehhadh; enoyl-CoA hydratase / long-chain 3-hydroxyacyl-CoA dehydrogenase: hadhab, 121544655.
(23) (S)-Hydroxyhexanoyl-CoA <=> 3-Oxohexanoyl-CoA. (S)-Hydroxyhexanoyl-CoA + NAD+ <=> 3-Oxohexanoyl-CoA + NADH + H+ (R04748, EC 1.1.1.211, 1.1.1.35). Catalysed by 3-hydroxyacyl-CoA dehydrogenase: hadh; enoyl-CoA hydratase / 3-hydroxyacyl-CoA dehydrogenase / 3,2-trans-enoyl-CoA isomerase: ehhadh; enoyl-CoA hydratase / long-chain 3-hydroxyacyl-CoA dehydrogenase: hadhab, 121544655.
(24) 3-Oxohexanoyl-CoA <=> Butanoyl-CoA + Acetyl-CoA. Acetyl-CoA + Butanoyl-CoA <=> CoA + 3-Oxohexanoyl-CoA (R01177, EC 2.3.1.16, 2.3.1.9). Catalysed by acetyl-CoA C-acetyltransferase: 121548754, 121552292, 121579797; acetyl-CoA acyltransferase 2: acaa2, 121584970; acetyl-CoA acyltransferase: hadhb; acetyl-CoA acyltransferase 1: acaa1.
(25) Butanoyl-CoA <=> Crotonoyl-CoA. Butanoyl-CoA + FAD <=> FADH2 + Crotonoyl-CoA (R01175, EC 1.3.3.6, 1.3.8.1, 1.3.8.7). Catalysed by acyl-CoA oxidase: 121533265, 121534021, acox3; butyryl-CoA dehydrogenase: 121541515, 121582679; acyl-CoA dehydrogenase: acadm; short-chain 2-methylacyl-CoA dehydrogenase: 121578415, 123491660.
(26) Crotonoyl-CoA <=> (S)-3-Hydroxybutanoyl-CoA. (S)-3-Hydroxybutanoyl-CoA <=> Crotonoyl-CoA + H2O (R03026, EC 4.2.1.17). Catalysed by enoyl-CoA hydratase: echs1; enoyl-CoA hydratase / 3-hydroxyacyl-CoA dehydrogenase / 3,2-trans-enoyl-CoA isomerase: ehhadh; enoyl-CoA hydratase / long-chain 3-hydroxyacyl-CoA dehydrogenase: hadhab, 121544655.
(27) (S)-3-Hydroxybutanoyl-CoA <=> Acetoacetyl-CoA. (S)-3-Hydroxybutanoyl-CoA + NAD+ <=> Acetoacetyl-CoA + NADH + H+ (R01975, EC 1.1.1.35). Catalysed by 3-hydroxyacyl-CoA dehydrogenase: hadh; enoyl-CoA hydratase / 3-hydroxyacyl-CoA dehydrogenase / 3,2-trans-enoyl-CoA isomerase: ehhadh.
(28) Acetoacetyl-CoA <=> Acetyl-CoA. 2 Acetyl-CoA <=> CoA + Acetoacetyl-CoA (R00238, EC 2.3.1.16, 2.3.1.9). Catalysed by acetyl-CoA C-acetyltransferase: 121548754, 121552292, 121579797; acetyl-CoA acyltransferase 2: acaa2, 121584970; acetyl-CoA acyltransferase: hadhb; acetyl-CoA acyltransferase 1: acaa1.

## Fatty acid elongation in mitochondria (module M00085, complete in this genome)
(1) Acyl-CoA + Acetyl-CoA => 3-Oxoacyl-CoA. Acyl-CoA + Acetyl-CoA <=> CoA + 3-Oxoacyl-CoA (R00391, EC 2.3.1.16). Catalysed by acetyl-CoA acyltransferase 2: acaa2, 121584970; acetyl-CoA acyltransferase: hadhb.
(2) 3-Oxoacyl-CoA => (3S)-3-Hydroxyacyl-CoA. (3S)-3-Hydroxyacyl-CoA + NAD+ <=> 3-Oxoacyl-CoA + NADH + H+ (R01778, EC 1.1.1.211, 1.1.1.35). Catalysed by 3-hydroxyacyl-CoA dehydrogenase: hadh; enoyl-CoA hydratase / long-chain 3-hydroxyacyl-CoA dehydrogenase: hadhab, 121544655.
(3) (3S)-3-Hydroxyacyl-CoA => trans-2,3-Dehydroacyl-CoA. (3S)-3-Hydroxyacyl-CoA <=> trans-2,3-Dehydroacyl-CoA + H2O (R02685, EC 4.2.1.17). Catalysed by enoyl-CoA hydratase: echs1; enoyl-CoA hydratase / long-chain 3-hydroxyacyl-CoA dehydrogenase: hadhab, 121544655.
(4) trans-2,3-Dehydroacyl-CoA => Acyl-CoA. Acyl-CoA + NADP+ <=> trans-2,3-Dehydroacyl-CoA + NADPH + H+ (R07162, EC 1.3.1.38). Catalysed by mitochondrial enoyl-[acyl-carrier protein] reductase / trans-2-enoyl-CoA reductase: 121549160, 121561840, 121562368.
(5) From the substrate of step 1: Butanoyl-CoA + Acetyl-CoA <=> 3-Oxohexanoyl-CoA. Reaction R01177 (121548754, 121552292, 121579797, acaa2, 121584970, hadhb, acaa1), as in step 24 of module M00087.
(6) 3-Oxohexanoyl-CoA <=> (S)-Hydroxyhexanoyl-CoA. Reaction R04748 (hadh, ehhadh, hadhab, 121544655), as in step 23 of module M00087.
(7) (S)-Hydroxyhexanoyl-CoA <=> trans-Hex-2-enoyl-CoA. Reaction R04749 (echs1, ehhadh, hadhab, 121544655), as in step 22 of module M00087.
(8) trans-Hex-2-enoyl-CoA => Hexanoyl-CoA. trans-Hex-2-enoyl-CoA + NADPH + H+ <=> Hexanoyl-CoA + NADP+ (R06985, EC 1.3.1.38). Catalysed by mitochondrial enoyl-[acyl-carrier protein] reductase / trans-2-enoyl-CoA reductase: 121549160, 121561840, 121562368.
(9) Hexanoyl-CoA + Acetyl-CoA <=> 3-Oxooctanoyl-CoA. Reaction R04747 (acaa2, 121584970, hadhb, acaa1), as in step 20 of module M00087.
(10) 3-Oxooctanoyl-CoA <=> (S)-3-Hydroxyoctanoyl-CoA. Reaction R04745 (hadh, ehhadh, hadhab, 121544655), as in step 19 of module M00087.
(11) (S)-3-Hydroxyoctanoyl-CoA <=> trans-Oct-2-enoyl-CoA. Reaction R04746 (echs1, ehhadh, hadhab, 121544655), as in step 18 of module M00087.
(12) trans-Oct-2-enoyl-CoA => Octanoyl-CoA. Octanoyl-CoA + NADP+ <=> trans-Oct-2-enoyl-CoA + NADPH + H+ (R03776, EC 1.3.1.38). Catalysed by mitochondrial enoyl-[acyl-carrier protein] reductase / trans-2-enoyl-CoA reductase: 121549160, 121561840, 121562368.
(13) Octanoyl-CoA + Acetyl-CoA <=> 3-Oxodecanoyl-CoA. Reaction R03778 (acaa2, 121584970, hadhb, acaa1), as in step 16 of module M00087.
(14) 3-Oxodecanoyl-CoA <=> (S)-Hydroxydecanoyl-CoA. Reaction R04743 (hadh, ehhadh, hadhab, 121544655), as in step 15 of module M00087.
(15) (S)-Hydroxydecanoyl-CoA <=> trans-Dec-2-enoyl-CoA. Reaction R04744 (echs1, ehhadh, hadhab, 121544655), as in step 14 of module M00087.
(16) trans-Dec-2-enoyl-CoA => Decanoyl-CoA. Decanoyl-CoA + NADP+ <=> trans-Dec-2-enoyl-CoA + NADPH + H+ (R04753, EC 1.3.1.38). Catalysed by mitochondrial enoyl-[acyl-carrier protein] reductase / trans-2-enoyl-CoA reductase: 121549160, 121561840, 121562368.
(17) Decanoyl-CoA + Acetyl-CoA <=> 3-Oxododecanoyl-CoA. Reaction R04742 (acaa2, 121584970, hadhb, acaa1), as in step 12 of module M00087.
(18) 3-Oxododecanoyl-CoA <=> (S)-3-Hydroxydodecanoyl-CoA. Reaction R04741 (hadh, ehhadh, hadhab, 121544655), as in step 11 of module M00087.
(19) (S)-3-Hydroxydodecanoyl-CoA <=> 2-trans-Dodecenoyl-CoA. Reaction R04170 (echs1, ehhadh, hadhab, 121544655), as in step 10 of module M00087.
(20) 2-trans-Dodecenoyl-CoA => Lauroyl-CoA. Lauroyl-CoA + NADP+ <=> 2-trans-Dodecenoyl-CoA + NADPH + H+ (R03856, EC 1.3.1.38). Catalysed by mitochondrial enoyl-[acyl-carrier protein] reductase / trans-2-enoyl-CoA reductase: 121549160, 121561840, 121562368.
(21) Lauroyl-CoA + Acetyl-CoA <=> 3-Oxotetradecanoyl-CoA. Reaction R03858 (acaa2, 121584970, hadhb, acaa1), as in step 8 of module M00087.
(22) 3-Oxotetradecanoyl-CoA <=> (S)-3-Hydroxytetradecanoyl-CoA. Reaction R04739 (hadh, ehhadh, hadhab, 121544655), as in step 7 of module M00087.
(23) (S)-3-Hydroxytetradecanoyl-CoA <=> trans-Tetradec-2-enoyl-CoA. Reaction R04740 (echs1, ehhadh, hadhab, 121544655), as in step 6 of module M00087.
(24) trans-Tetradec-2-enoyl-CoA => Tetradecanoyl-CoA. Tetradecanoyl-CoA + NADP+ <=> trans-Tetradec-2-enoyl-CoA + NADPH + H+ (R03989, EC 1.3.1.38). Catalysed by mitochondrial enoyl-[acyl-carrier protein] reductase / trans-2-enoyl-CoA reductase: 121549160, 121561840, 121562368.
(25) Tetradecanoyl-CoA + Acetyl-CoA <=> 3-Oxopalmitoyl-CoA. Reaction R03991 (acaa2, 121584970, hadhb, acaa1), as in step 4 of module M00087.
(26) 3-Oxopalmitoyl-CoA <=> (S)-3-Hydroxyhexadecanoyl-CoA. Reaction R04737 (hadh, ehhadh, hadhab, 121544655), as in step 3 of module M00087.
(27) (S)-3-Hydroxyhexadecanoyl-CoA <=> trans-Hexadec-2-enoyl-CoA. Reaction R04738 (echs1, ehhadh, hadhab, 121544655), as in step 2 of module M00087.
(28) trans-Hexadec-2-enoyl-CoA => Palmitoyl-CoA. Palmitoyl-CoA + NADP+ <=> trans-Hexadec-2-enoyl-CoA + NADPH + H+ (R01278, EC 1.3.1.38). Catalysed by mitochondrial enoyl-[acyl-carrier protein] reductase / trans-2-enoyl-CoA reductase: 121549160, 121561840, 121562368.

## beta-Oxidation, peroxisome, VLCFA (module M00861, complete in this genome)
(1) (6Z,9Z,12Z,15Z,18Z,21Z)-Tetracosahexaenoyl-CoA => (2E,6Z,9Z,12Z,15Z,18Z,21Z)-Tetracosaheptaenoyl-CoA. (6Z,9Z,12Z,15Z,18Z,21Z)-Tetracosahexaenoyl-CoA + Oxygen <=> (2E,6Z,9Z,12Z,15Z,18Z,21Z)-Tetracosaheptaenoyl-CoA + Hydrogen peroxide (R07934, EC 1.3.3.6). Catalysed by acyl-CoA oxidase: 121533265, 121534021, acox3.
(2) (2E,6Z,9Z,12Z,15Z,18Z,21Z)-Tetracosaheptaenoyl-CoA => (3R,6Z,9Z,12Z,15Z,18Z,21Z)-3-Hydroxytetracosahexaenoyl-CoA. (3R,6Z,9Z,12Z,15Z,18Z,21Z)-3-Hydroxytetracosahexaenoyl-CoA <=> (2E,6Z,9Z,12Z,15Z,18Z,21Z)-Tetracosaheptaenoyl-CoA + H2O (R07935, EC 4.2.1.119). Catalysed by (3R)-3-hydroxyacyl-CoA dehydrogenase / 3a,7a,12a-trihydroxy-5b-cholest-24-enoyl-CoA hydratase / enoyl-CoA hydratase 2: hsd17b4 (121584411).
(3) (3R,6Z,9Z,12Z,15Z,18Z,21Z)-3-Hydroxytetracosahexaenoyl-CoA => (6Z,9Z,12Z,15Z,18Z,21Z)-3-Oxotetracosahexaenoyl-CoA. (3R,6Z,9Z,12Z,15Z,18Z,21Z)-3-Hydroxytetracosahexaenoyl-CoA + NAD+ <=> (6Z,9Z,12Z,15Z,18Z,21Z)-3-Oxotetracosahexaenoyl-CoA + NADH + H+ (R07936, EC 1.1.1.-). Catalysed by (3R)-3-hydroxyacyl-CoA dehydrogenase / 3a,7a,12a-trihydroxy-5b-cholest-24-enoyl-CoA hydratase / enoyl-CoA hydratase 2: hsd17b4.
(4) (6Z,9Z,12Z,15Z,18Z,21Z)-3-Oxotetracosahexaenoyl-CoA => (4Z,7Z,10Z,13Z,16Z,19Z)-Docosahexaenoyl-CoA. (4Z,7Z,10Z,13Z,16Z,19Z)-Docosahexaenoyl-CoA + Acetyl-CoA <=> CoA + (6Z,9Z,12Z,15Z,18Z,21Z)-3-Oxotetracosahexaenoyl-CoA (R07937, EC 2.3.1.16, 2.3.1.176). Catalysed by acetyl-CoA acyltransferase 1: acaa1; sterol carrier protein 2: scp2a (121535401).
(5) New starting compound: (6Z,9Z,12Z,15Z,18Z)-Tetracosapentaenoyl-CoA => (2E,6Z,9Z,12Z,15Z,18Z)-Tetracosahexaenoyl-CoA. (6Z,9Z,12Z,15Z,18Z)-Tetracosapentaenoyl-CoA + Oxygen <=> (2E,6Z,9Z,12Z,15Z,18Z)-Tetracosahexaenoyl-CoA + Hydrogen peroxide (R07950, EC 1.3.3.6). Catalysed by acyl-CoA oxidase: 121533265, 121534021, acox3.
(6) (2E,6Z,9Z,12Z,15Z,18Z)-Tetracosahexaenoyl-CoA => (3R,6Z,9Z,12Z,15Z,18Z)-3-Hydroxytetracosapentaenoyl-CoA. (3R,6Z,9Z,12Z,15Z,18Z)-3-Hydroxytetracosapentaenoyl-CoA <=> (2E,6Z,9Z,12Z,15Z,18Z)-Tetracosahexaenoyl-CoA + H2O (R07951, EC 4.2.1.119). Catalysed by (3R)-3-hydroxyacyl-CoA dehydrogenase / 3a,7a,12a-trihydroxy-5b-cholest-24-enoyl-CoA hydratase / enoyl-CoA hydratase 2: hsd17b4.
(7) (3R,6Z,9Z,12Z,15Z,18Z)-3-Hydroxytetracosapentaenoyl-CoA => (6Z,9Z,12Z,15Z,18Z)-3-Oxotetracosapentaenoyl-CoA. (3R,6Z,9Z,12Z,15Z,18Z)-3-Hydroxytetracosapentaenoyl-CoA + NAD+ <=> (6Z,9Z,12Z,15Z,18Z)-3-Oxotetracosapentaenoyl-CoA + NADH + H+ (R07952, EC 1.1.1.-). Catalysed by (3R)-3-hydroxyacyl-CoA dehydrogenase / 3a,7a,12a-trihydroxy-5b-cholest-24-enoyl-CoA hydratase / enoyl-CoA hydratase 2: hsd17b4.
(8) (6Z,9Z,12Z,15Z,18Z)-3-Oxotetracosapentaenoyl-CoA => (4Z,7Z,10Z,13Z,16Z)-Docosapentaenoyl-CoA. (4Z,7Z,10Z,13Z,16Z)-Docosapentaenoyl-CoA + Acetyl-CoA <=> CoA + (6Z,9Z,12Z,15Z,18Z)-3-Oxotetracosapentaenoyl-CoA (R07953, EC 2.3.1.16, 2.3.1.176). Catalysed by acetyl-CoA acyltransferase 1: acaa1; sterol carrier protein 2: scp2a.

## Fatty acid biosynthesis, initiation (module M00082, complete in this genome)
(1) Acetyl-CoA => Malonyl-CoA. ATP + Acetyl-CoA + HCO3- <=> ADP + Orthophosphate + Malonyl-CoA (R00742, EC 6.4.1.2). Catalysed by acetyl-CoA carboxylase / biotin carboxylase 1: acaca (121573763), 121579901.
(2) Malonyl-CoA => Malonyl-[acyl-carrier protein]. Malonyl-CoA + Acyl-carrier protein <=> CoA + Malonyl-[acyl-carrier protein] (R01626, EC 2.3.1.39, 2.3.1.85). Catalysed by [acyl-carrier-protein] S-malonyltransferase: 121543442, 121549332; fatty acid synthase, animal type: fasn, 121577692.
(3) From the substrate of step 1: Acetyl-CoA => Acetyl-[acyl-carrier protein]. Acetyl-CoA + Acyl-carrier protein <=> CoA + Acetyl-[acyl-carrier protein] (R01624, EC 2.3.1.85). Catalysed by fatty acid synthase, animal type: fasn, 121577692.
(4) Acetyl-[acyl-carrier protein] + Malonyl-[acyl-carrier protein] => Acetoacetyl-[acp]. Reaction R04355 (fasn, 121577692, 121572898, 121585615), as in step 1 of module M00083.

## Further reactions
* Hexadecanoic acid => Palmitoyl-CoA. ATP + Hexadecanoic acid + CoA <=> AMP + Palmitoyl-CoA + Diphosphate (R01280, EC 6.2.1.3). Catalysed by long-chain-fatty-acid---CoA ligase: 121530875, 121535156, 121539508, acsl1a (121561953), acsl5 (121563859), 121566888, 121567712, 121573660, 121574012, 121579228, 121579993, 121580864, 121584824, 121586788; long-chain-fatty-acid---CoA ligase: acsbg2 (121533462), 121540294, 121550190, 121550710, 121584659, 121584660.
* Hexadecanoyl-[acp] => Hexadecanoic acid. Hexadecanoyl-[acp] + H2O <=> Acyl-carrier protein + Hexadecanoic acid (R01706, EC 2.3.1.85). Catalysed by fatty acid synthase, animal type: fasn, 121577692.
* Hexadecanoyl-[acp] => 3-Oxostearoyl-[acp]. Hexadecanoyl-[acp] + Malonyl-[acyl-carrier protein] <=> 3-Oxostearoyl-[acp] + Acyl-carrier protein + CO2 (R07762, EC 2.3.1.179, 2.3.1.199). Catalysed by 3-oxoacyl-[acyl-carrier-protein] synthase II: 121572898, 121585615; elongation of very long chain fatty acids protein 6: 121534531, elovl6 (121541539), 121542418, 121547252, 121553420, 121582837.
* Palmitoyl-CoA => Hexadecanoic acid. Palmitoyl-CoA + H2O <=> CoA + Hexadecanoic acid (R01274, EC 3.1.2.22). Catalysed by palmitoyl-protein thioesterase: 121553600, 121571454, 121571501, 121586348, 121586390.
* Palmitoyl-CoA => 3-Oxostearoyl-CoA. Malonyl-CoA + Palmitoyl-CoA <=> 3-Oxostearoyl-CoA + CoA + CO2 (R07758, EC 2.3.1.199). Catalysed by elongation of very long chain fatty acids protein 6: 121534531, elovl6, 121542418, 121547252, 121553420, 121582837.
* 3-Oxostearoyl-CoA => 3-Hydroxyoctadecanoyl-CoA. 3-Oxostearoyl-CoA + NADPH + H+ <=> 3-Hydroxyoctadecanoyl-CoA + NADP+ (R07759, EC 1.1.1.330). Catalysed by 17beta-estradiol 17-dehydrogenase / very-long-chain 3-oxoacyl-CoA reductase: 121532128, 121540816, hsd17b12b (121546403), hsd20b2 (121579829).
* 3-Hydroxyoctadecanoyl-CoA => (2E)-Octadecenoyl-CoA. 3-Hydroxyoctadecanoyl-CoA <=> (2E)-Octadecenoyl-CoA + H2O (R07760, EC 4.2.1.134). Catalysed by very-long-chain (3R)-3-hydroxyacyl-CoA dehydratase: hacd2 (121537023), 121540859, 121546366, 121550012, hacd4 (121554564), 121569877, 123487544.
* (2E)-Octadecenoyl-CoA => Stearoyl-CoA. (2E)-Octadecenoyl-CoA + NADPH + H+ <=> Stearoyl-CoA + NADP+ (R07761, EC 1.3.1.93). Catalysed by very-long-chain enoyl-CoA reductase: 121534507, 121550100, tecra (121551302), tecrb (121553943), 121568868, 121570633.
* L-Palmitoylcarnitine => Palmitoyl-CoA. Palmitoyl-CoA + L-Carnitine <=> CoA + L-Palmitoylcarnitine (R01923, EC 2.3.1.21). Catalysed by carnitine O-palmitoyltransferase 1, liver isoform: cpt1b (121531977), cpt1ab (121532002), 121546394, 121550532, 121569769, 123484354; carnitine O-palmitoyltransferase 2: cpt2 (121533851), 121540473.
* Malonate => Malonyl-CoA. ATP + Malonate + CoA <=> AMP + Diphosphate + Malonyl-CoA (R12300, EC 6.2.1.76, 6.2.1.-). Catalysed by malonyl-CoA/methylmalonyl-CoA synthetase: acsf3 (121559458).

## Other genes on the map
* 121549678: elongation of very long chain fatty acids protein 2 [K10205; EC 2.3.1.199]
* 121568674: elongation of very long chain fatty acids protein 2 [K10205; EC 2.3.1.199]
* elovl5 (121547142): elongation of very long chain fatty acids protein 5 [K10244; EC 2.3.1.199]
* 121575133: elongation of very long chain fatty acids protein 5 [K10244; EC 2.3.1.199]
* 121533732: elongation of very long chain fatty acids protein 1 [K10247; EC 2.3.1.199]
* 121534639: elongation of very long chain fatty acids protein 1 [K10247; EC 2.3.1.199]
* 121576431: elongation of very long chain fatty acids protein 1 [K10247; EC 2.3.1.199]
* 121581518: elongation of very long chain fatty acids protein 1 [K10247; EC 2.3.1.199]
* 121533741: elongation of very long chain fatty acids protein 4 [K10249; EC 2.3.1.199]
* elovl8a (121535230): ELOVL fatty acid elongase 8a isoform X1 [K10249; EC 2.3.1.199]
* 121542575: elongation of very long chain fatty acids protein 4 [K10249; EC 2.3.1.199]
* 121548833: elongation of very long chain fatty acids protein 4 [K10249; EC 2.3.1.199]
* 121552473: elongation of very long chain fatty acids protein 4 [K10249; EC 2.3.1.199]
* 121576556: elongation of very long chain fatty acids protein 4 [K10249; EC 2.3.1.199]
* 121585947: elongation of very long chain fatty acids protein 4 [K10249; EC 2.3.1.199]
* 121581856: elongation of very long chain fatty acids protein 7 [K10250; EC 2.3.1.199]
* elovl7b (121583181): elongation of very long chain fatty acids protein 7 [K10250; EC 2.3.1.199]
* 121584219: elongation of very long chain fatty acids protein 7 [K10250; EC 2.3.1.199]
* hsd17b8 (121571584): estradiol 17-beta-dehydrogenase 8 [K13370; EC 1.1.1.62, 1.1.1.239]

## Modules complete in this genome
* beta-Oxidation, acyl-CoA synthesis (M00086)
* Fatty acid elongation in endoplasmic reticulum (M00415)
* Fatty acid biosynthesis, initiation (M00082)
* Fatty acid biosynthesis, elongation (M00083)
* Fatty acid elongation in mitochondria (M00085)
* beta-Oxidation (M00087)
* beta-Oxidation, peroxisome, VLCFA (M00861)
* Fatty acid biosynthesis in mitochondria, animals (M00873)
